AGORA2 Salmonella enterica subsp enterica serovar Enteritidis str 2010K 2599: Tyrosine metabolism
Organism: Salmonella enterica subsp enterica serovar Enteritidis str 2010K 2599
14 reactions and 17 genes.

1. 3-Hydroxyphenylacetate,NADH:oxygen oxidoreductase (3-hydroxylating), EC 1.14.13.3
   3-Hydroxyphenylacetate + H+ + NADH + O2 => (3,4-dihydroxyphenyl)acetate + H2O + NAD+  (cytosol)
   Genes: YS1_RS0101685
   MetaNetX MNXR15304

2. 3,4-dihydroxyphenylacetate 2,3-dioxygenase, EC 1.13.11.15
   (3,4-dihydroxyphenyl)acetate + O2 => 5-Carboxymethyl-2-hydroxymuconate semialdehyde + H+  (cytosol)
   Genes: YS1_RS0101665
   MetaNetX MNXR56777

3. 4 carboxy 2 hydroxymuconate 6 semialdehyde dehydrogenase, EC 1.1.1.312
   5-Carboxymethyl-2-hydroxymuconate semialdehyde + H2O + NAD+ => 5-Carboxymethyl-2-hydroxymuconate + 2 H+ + NADH  (cytosol)
   Genes: YS1_RS0101670
   MetaNetX MNXR56603

4. 5 carboxymethyl 2 hydroxymuconate delta isomerase, EC 5.3.3.10
   5-Carboxymethyl-2-hydroxymuconate <=> 5-Carboxy-2-oxohept-3-enedioate  (cytosol)
   Genes: YS1_RS0101660
   MetaNetX MNXR81415

5. 5 carboxy 2 oxohept 3 enedioate decarboxylation, EC 4.1.1.68
   5-Carboxy-2-oxohept-3-enedioate + H+ => 2-Hydroxyhepta-2-4-dienedioate + CO2  (cytosol)
   Genes: YS1_RS0101675
   MetaNetX MNXR85217

6. 2-hydroxyhepta-2,4-diene-1,7-dioate isomerase, EC 4.1.1.68
   2-Hydroxyhepta-2-4-dienedioate <=> 2-Oxohept-3-ene-1,7-dioate  (cytosol)
   Genes: YS1_RS0101675
   MetaNetX MNXR85184

7. 2-oxo-hept-3-ene-1,7-dioate hydratase, EC 4.2.1.-
   2-Oxohept-3-ene-1,7-dioate + H2O => 2,4-Dihydroxyhept-2-enedioate  (cytosol)
   Genes: YS1_RS0101655
   MetaNetX MNXR83522

8. 2,4-dihydroxyhept-2-ene-1,7-dioic acid aldolase, EC 4.1.2.52
   2,4-Dihydroxyhept-2-enedioate => Pyruvate + Succinic semialdehyde  (cytosol)
   Genes: YS1_RS0101650
   MetaNetX MNXR59271

9. 4-hydroxyphenylacetate,nadh[c]:oxygen oxidoreductase (3-hydroxylating), EC 1.14.13.3
   4-hydroxyphenylacetate + H+ + NADH + O2 => (3,4-dihydroxyphenyl)acetate + H2O + NAD+  (cytosol)
   Genes: YS1_RS0101685
   MetaNetX MNXR72011

10. Arogenate dehydrogenase (NAD+), EC 1.3.1.43
   L-Arogenate + NAD+ <=> CO2 + NADH + L-tyrosine  (cytosol)
   Genes: 1182758.3.4006_10_23.peg
   MetaNetX MNXR7251

11. 2-iminoacetate synthase
   S-Adenosyl-L-methionine + NADPH + L-tyrosine <=> 5-Deoxyadenosine + H+ + Iminoglycine + L-methionine + NADP+ + p-Cresol  (cytosol)
   Genes: 1182758.3.4523.peg

12. Tyrosine Transaminase, EC 2.6.1.1, 2.6.1.5, 2.6.1.57, 2.6.1.9
   2-Oxoglutarate + L-tyrosine <=> 3-(4-hydroxyphenyl)pyruvate + L-glutamate  (cytosol)
   Genes: 1182758.3.1059_21.peg or 1182758.3.1103_21.peg or 1182758.3.2348_16.peg or 1182758.3.2758_20.peg or 1182758.3.3751_21.peg or 1182758.3.3898_21.peg or 1182758.3.403_21.peg
   KEGG R00734; MetaNetX MNXR105000

13. prephenate dehydrogenase, EC 1.3.1.12
   NAD+ + Prephenate => 3-(4-hydroxyphenyl)pyruvate + CO2 + NADH  (cytosol)
   Genes: 1182758.3.4006_10_23.peg
   MetaNetX MNXR4402

14. PrephenateNADP+ oxidoreductase(decarboxylating), EC 1.3.1.13
   NADP+ + Prephenate => 3-(4-hydroxyphenyl)pyruvate + CO2 + NADPH  (cytosol)
   Genes: YS1_RS0119785
   MetaNetX MNXR4403